One subsystem of AGORA2 Escherichia coli MP021017 2, a genome-scale metabolic model of Escherichia coli MP021017 2, version 2.01: 10 reactions and 11 genes.

reaction | equation | compartment | EC | gene rule | PMID
(S)-3-Hydroxybutanoyl-coa[c] 3-epimerase | (S)-3-hydroxybutanoyl-CoA(4-) <-> (R)-3-hydroxybutanoyl-CoA(4-) | cytosol | 5.1.2.3 | (ECMP0210172_RS22925 or ECMP0210172_RS14145) or (ECMP0210172_RS22925 or ECMP0210172_RS14145) | -
Acetyl-CoA:acetoacetyl-CoA transferase, reversible | Acetoacetyl-CoA + Acetate <-> Acetoacetate + Acetyl-CoA | cytosol | 2.8.3.8 | (ECMP0210172_RS13545 or ECMP0210172_RS10295) and (ECMP0210172_RS10295 or ECMP0210172_RS13540) | -
(R)-3-Hydroxybutanoate:NAD+ oxidoreductase | (R)-3-hydroxybutyrate + NAD+ <-> Acetoacetate + H+ + NADH | cytosol | 1.1.1.30 | ECMP0210172_RS16520 | -
Acetyl-CoA:butyrate-CoA transferase, reversible | Acetate + Butanoyl-CoA <-> Acetyl-CoA + Butyrate | cytosol | 2.8.3.8 | (ECMP0210172_RS13545 or ECMP0210172_RS10295) and (ECMP0210172_RS10295 or ECMP0210172_RS13540) | -
glutaryl-CoA dehydrogenase | FAD + glutaryl-CoA(5-) + H+ -> crotonoyl-CoA(4-) + CO2 + FADH2 | cytosol | 1.3.8.6 | - | -
acyl-CoA dehydrogenase (butanoyl-CoA) | crotonoyl-CoA(4-) + H+ + NADH <-> Butanoyl-CoA + NAD+ | cytosol | 1.3.8.1 | ECMP0210172_RS02650 | -
acyl-CoA dehydrogenase (butanoyl-CoA) | Butanoyl-CoA + FAD -> crotonoyl-CoA(4-) + FADH2 | cytosol | - | WP_001412132.1 | -
malate decarboxylating oxidoreductase (decarboxylating) | D-Malate + NAD+ -> CO2 + NADH + Pyruvate | cytosol | 1.1.1.83 | ECMP0210172_RS11115 and ECMP0210172_RS11115 | -
succinate-semialdehyde dehydrogenase (NAD), reversible | H2O + NAD+ + Succinic semialdehyde <-> 2 H+ + NADH + Succinate | cytosol | 1.2.1.16, 1.2.1.24 | ECMP0210172_RS09415 | -
succinate-semialdehyde dehydrogenase (NADP), reversible | H2O + NADP+ + Succinic semialdehyde <-> 2 H+ + NADPH + Succinate | cytosol | 1.2.1.16 | ECMP0210172_RS16125 | -

Subsystem: Butanoate metabolism